Pathway: Starch and sucrose metabolism - Brucella abortus A13334
KEGG pathway baa00500
Organism: Brucella abortus A13334 (Prokaryotes > Bacteria > Alphaproteobacteria > Brucella)
Genes are placed on KEGG's reference pathway by orthology. The organism may not use every step.
Class: Metabolism > Carbohydrate metabolism

Reactions
- D-Glucose 1-phosphate => UDP-glucose. UTP + D-Glucose 1-phosphate <=> Diphosphate + UDP-glucose (R00289, EC 2.7.7.9). Catalysed by UTP--glucose-1-phosphate uridylyltransferase: BAA13334_II00321.
- D-Glucose 1-phosphate <=> D-Glucose 6-phosphate (R08639, EC 5.4.2.2). Catalysed by phosphoglucomutase: BAA13334_I00383.
- D-Glucose => D-Glucose 6-phosphate. ATP + D-Glucose <=> ADP + D-Glucose 6-phosphate (R00299, EC 2.7.1.2). Catalysed by glucokinase: BAA13334_II01788.
- D-Glucose 6-phosphate <=> D-Fructose 6-phosphate (R00771, EC 5.3.1.9). Catalysed by glucose-6-phosphate isomerase: BAA13334_I03467.
- D-Fructose => D-Fructose 6-phosphate. ATP + D-Fructose <=> ADP + D-Fructose 6-phosphate (R00760, EC 2.7.1.4). Catalysed by fructokinase: BAA13334_I00283.
